One subsystem of 29385.324 (emmamglass/PATHGENN), a genome-scale metabolic model of Staphylococcus saprophyticus: 17 reactions and 11 genes.
The model file names no subsystems; reactions are grouped by the subsystem or pathway that their identifiers have in BiGG, VMH, KEGG or MetaCyc, so a group may be only a fragment of its pathway.
Gene identifiers with a prefix, such as ssp:SSP0819, appear to be sequence matches in KEGG and can belong to other species.

reaction | equation | compartment | EC | gene rule | PMID
(R)-2-Methylmalate Hydro-Lyase | D-Citramalate <-> H2O + Citraconate | cytosol | 4.2.1.35 | ssp:SSP0819 or ssp:SSP0818 | -
2-methylmaleate hydratase | Citraconate + H2O <-> D-erythro-3-Methylmalate | cytosol | - | ssp:SSP0819 or ssp:SSP0818 | -
(2R,3S)-3-methylmalate:NAD+ oxidoreductase | NAD + D-erythro-3-Methylmalate -> CO2 + 2-Oxobutyrate + NADH | cytosol | 1.1.1.85 | ssp:SSP0820 | -
Acetolactate Synthase | Pyruvate + H+ + 2-Oxobutyrate <-> CO2 + 2-Aceto-2-hydroxybutanoate | cytosol | 2.2.1.6 | ssp:SSP0824 or ssp:SSP0082 or ssp:SSP0823 | -
(S)-2-Aceto-2-hydroxybutanoate:NADP+ oxidoreductase (isomerizing) | 2-Aceto-2-hydroxybutanoate <-> (R)-3-Hydroxy-3-methyl-2-oxopentanoate | cytosol | 1.1.1.86, 5.4.99.3 | ssp:SSP0822 | -
(R)-2,3-Dihydroxy-3-methylpentanoate:NADP+ oxidoreductase | NADP + 2,3-Dihydroxy-3-methylvalerate <-> NADPH + H+ + (R)-3-Hydroxy-3-methyl-2-oxopentanoate | cytosol | 1.1.1.86 | ssp:SSP0822 | -
Isopropylmalate Isomerase | 3-Isopropylmalate <-> H2O + 2-Isopropylmaleate | cytosol | 4.2.1.33 | ssp:SSP0819 or ssp:SSP0818 | -
Isopropylmalate Isomerase | 2-Isopropylmalate <-> 2-Isopropylmaleate + H2O | cytosol | 4.2.1.33 | ssp:SSP0819 or ssp:SSP0818 | -
(2R,3S)-3-isopropylmalate:NAD+ oxidoreductase | NAD + 3-Isopropylmalate <-> 2-isopropyl-3-oxosuccinate + NADH + H+ | cytosol | 1.1.1.85 | ssp:SSP0820 | -
Dihydroxy-Acid Dehydratase | 2,3-Dihydroxy-3-methylvalerate -> H2O + 3MOP | cytosol | 4.2.1.9 | ssp:SSP0825 or ssp:SSP2293 | -
(S)-2-acetolactate pyruvate-lyase (carboxylating) | 2 Pyruvate + H+ -> CO2 + (2S)-2-hydroxy-2-methyl-3-oxobutanoate | cytosol | 2.2.1.6, 4.1.3.18 | ssp:SSP0824 or ssp:SSP0082 or ssp:SSP0823 | -
(R)-2,3-Dihydroxy-3-methylbutanoate:NADP+ oxidoreductase (isomerizing) | NADPH + H+ + (2S)-2-hydroxy-2-methyl-3-oxobutanoate <-> NADP + (2R)-2,3-dihydroxy-3-methylbutanoate | cytosol | 1.1.1.86 | ssp:SSP0822 | -
(R)-2,3-Dihydroxy-3-methylbutanoate hydro-lyase | (2R)-2,3-dihydroxy-3-methylbutanoate -> H2O + 3-Methyl-2-oxobutanoate | cytosol | 4.2.1.9 | ssp:SSP0825 or ssp:SSP2293 | -
Valine--Pyruvate Aminotransferase | L-Valine + Pyruvate <-> L-Alanine + 3-Methyl-2-oxobutanoate | cytosol | 2.6.1.66 | lrn:CMV25_06685 | -
2-Isopropylmalate Synthase | H2O + Acetyl-CoA + 3-Methyl-2-oxobutanoate -> CoA + H+ + 2-Isopropylmalate | cytosol | 2.3.3.13, 4.1.3.12 | ssp:SSP0821 | -
(S)-2-Acetolactate methylmutase | (2S)-2-hydroxy-2-methyl-3-oxobutanoate <-> 2-Oxo-3-hydroxyisovalerate | cytosol | 1.1.1.86, 5.4.99.3 | ssp:SSP0822 | -
(R)-2,3-Dihydroxy-3-methylbutanoate:NADP+ oxidoreductase | NADP + 2,3-Dihydroxy-isovalerate <-> NADPH + H+ + 2-Oxo-3-hydroxyisovalerate | cytosol | 1.1.1.86 | ssp:SSP0822 | -

Subsystem: Valine, leucine and isoleucine biosynthesis